Methionine Metabolism in an organism or community that the file does not name
Subsystem of SRR9205757.asm1 (Gibbons-Lab/2021_microbiome_course_data), a genome-scale metabolic model of an organism or community that the file does not name. It holds 27 reactions and 21 genes.
The model file names no subsystems; reactions are grouped by the subsystem or pathway that their identifiers have in BiGG, VMH, KEGG or MetaCyc, so a group may be only a fragment of its pathway.

- 1,2-Dihydroxy-5-(methylthio)pent-1-en-3-one + O2 → 4-Methylthio-2-oxobutanoate + Formate + H+ in the cytosol. Acireductone dioxygenase (EC 1.13.11.54), no gene assigned. Rhea 24504, 24505; KEGG R07364; MetaNetX MNXR95227.
- 4-Methylthio-2-oxobutanoate + L-Glutamate ⇌ 2-Oxoglutarate + H+ + L-Methionine in the cytosol. Methionine transaminase (EC 2.6.1.5, 2.6.1.57), encoded by k141_212_6 or k141_86_100. Rhea 25796, 25797; KEGG R07396; MetaNetX MNXR95923.
- ATP + H2O + L-Methionine → S-Adenosyl-L-methionine + Phosphate + Diphosphate in the cytosol. Methionine adenosyltransferase (EC 2.5.1.6), encoded by k141_300_229 or (k141_300_229 and k141_349_16). Rhea 21080, 21081; KEGG R00177; MetaNetX MNXR101407.
- S-Adenosyl-L-methionine + Cytosine ⇌ 5-Methylcytosine + S-Adenosyl-L-homocysteine + H+ in the cytosol. Cytosine 5 methyltransferase (EC 2.1.1.37), no gene assigned. MetaNetX MNXR97062.
- S-Adenosyl-L-homocysteine + H2O → Adenine + S-Ribosyl-L-homocysteine in the cytosol. S-adenosylhomocysteine nucleosidase (EC 3.2.2.9), encoded by k141_288_118. Rhea 17805, 17806; KEGG R00194; MetaNetX MNXR95625.
- S-Adenosyl-L-homocysteine + H2O ⇌ Adenosine + L-Homocysteine in the cytosol. Adenosylhomocysteinase (EC 3.3.1.1), encoded by k141_33_350. Rhea 21708, 21709; KEGG R00192; MetaNetX MNXR95492.
- L-Homocysteine + L-Serine → L-Cystathionine + H2O in the cytosol. Cystathionine beta synthase (EC 4.2.1.22), encoded by k141_275_9 or k141_33_65. Rhea 10112, 10113; KEGG R01290; MetaNetX MNXR97019.
- L-Cystathionine + H2O → 2-Oxobutanoate + L-Cysteine + Ammonium in the cytosol. Cystathionine g lyase (EC 4.4.1.1), encoded by k141_24_28 or k141_266_15. Rhea 14005, 14006; KEGG R01001; MetaNetX MNXR97012.
- O Acetyl L homoserine + L-Cysteine ⇌ Acetate + L-Cystathionine + H+ in the cytosol. Metb1 (rev) (EC 2.5.1.48), encoded by k141_24_28 or k141_355_4. Rhea 30931, 30932; KEGG R03217; MetaNetX MNXR95637.
- Acetate + H+ + L-Homocysteine + Sulfite + Oxidized thioredoxin → O Acetyl L homoserine + Reduced thioredoxin + Thiosulfate in the cytosol. HCYSS2, encoded by k141_266_15.
- O Acetyl L homoserine + Methanethiol → Acetate + H+ + L-Methionine in the cytosol. O acetylhomoserine  thiol  lyase (EC 2.5.1.49), encoded by k141_266_15 or (k141_275_9 and k141_355_4). Rhea 10048, 10049; KEGG R00651; MetaNetX MNXR95634.
- H2O + L-Methionine → 2-Oxobutanoate + Methanethiol + Ammonium in the cytosol. Methionine g lyase (EC 4.4.1.11), encoded by k141_266_15. Rhea 23800, 23801; KEGG R00654; MetaNetX MNXR101474.
- Hydrogen peroxide + L-Methionine → H2O + L-Methionine Sulfoxide in the cytosol. Methionine oxidation (spontaneous), spontaneous (no gene). MetaNetX MNXR101479.
- L-Methionine Sulfoxide + Reduced thioredoxin → H2O + L-Methionine + Oxidized thioredoxin in the cytosol. L-methionine-S-oxide reductase (EC 1.8.4.13, 1.8.4.14), encoded by k141_266_120 or k141_300_66 or (k141_185_47 and k141_253_20) or (k141_185_47 and k141_300_66) or (k141_253_20 and k141_266_120) or (k141_266_120 and k141_300_66). KEGG R02025; MetaNetX MNXR101484.
- Hydrogen peroxide + L-Methionine → H2O + L-methionine-R-sulfoxide in the cytosol. Methionine oxidation 2 (spontaneous), spontaneous (no gene). MetaNetX MNXR138590.
- L-methionine-R-sulfoxide + Reduced thioredoxin → H2O + L-Methionine + Oxidized thioredoxin in the cytosol. L-methionine-R-sulfoxide reductase (EC 1.8.4.14), encoded by k141_266_120 or k141_300_66 or (k141_185_47 and k141_253_20) or (k141_185_47 and k141_300_66) or (k141_253_20 and k141_266_120) or (k141_266_120 and k141_300_66). KEGG R07608; MetaNetX MNXR138594.
- L-Homocysteine + 5 Methyltetrahydropteroyltri L glutamate C25H36N8O12 ⇌ Tetrahydropteroyltri L glutamate C24H34N8O12 + L-Methionine in the cytosol. MS_1, encoded by k141_287_346.
- O Acetyl L homoserine + Hydrogen sulfide → Acetate + H+ + L-Homocysteine in the cytosol. O acetylhomoserine  thiol  lyase (EC 2.5.1.49), encoded by k141_266_15 or k141_355_4. Rhea 27822, 27823; KEGG R01287; MetaNetX MNXR95631.
- S-Adenosyl-L-methionine + L-Homocysteine → S-Adenosyl-L-homocysteine + H+ + L-Methionine in the cytosol. Homocysteine S-methyltransferase (EC 2.1.1.10), encoded by k141_185_5 or k141_288_113. Rhea 21820, 21821; KEGG R00650; MetaNetX MNXR100577.
- 5-Methyltetrahydrofolate + L-Homocysteine → H+ + L-Methionine + 5,6,7,8-Tetrahydrofolate in the cytosol. Methionine synthase (EC 2.1.1.13), encoded by k141_185_5. Rhea 11172, 11173; KEGG R00946; MetaNetX MNXR101481.
- Hydrogen sulfide + O-Succinyl-L-homoserine ⇌ L-Homocysteine + Succinate + H+ in the cytosol. O succinylhomoserine lyase  H2S (EC 2.5.1.-, 2.5.1.48), encoded by k141_266_15 or k141_355_4. Rhea 27826, 27827; KEGG R01288; MetaNetX MNXR104382.
- Hydrogen sulfide + O-Succinyl-L-homoserine ⇌ H+ + L-Homocysteine + Succinate in the cytosol. O-succinylhomoserine lyase (H2S) (EC 2.5.1.-, 2.5.1.48), encoded by k141_266_15 or k141_355_4. Rhea 27826, 27827; KEGG R01288; MetaNetX MNXR104382.
- L-Cystathionine + H2O → L-Homocysteine + Ammonium + Pyruvate in the cytosol. Cystathionine b-lyase (EC 4.4.1.8), encoded by k141_190_46 or k141_24_28 or k141_266_15 or k141_306_16. Rhea 13965, 13966; KEGG R01286; MetaNetX MNXR96469.
- L-Cysteine + O-Succinyl-L-homoserine → L-Cystathionine + H+ + Succinate in the cytosol. O-succinylhomoserine lyase (L-cysteine) (EC 2.5.1.48), encoded by k141_24_28 or k141_266_15 or k141_355_4. Rhea 20397, 20398; KEGG R03260; MetaNetX MNXR104380.
- Acetyl-CoA + L-Homoserine → O Acetyl L homoserine + CoA in the cytosol. Homoserine O trans acetylase (EC 2.3.1.31), encoded by k141_212_4 or k141_266_15. Rhea 13701, 13702; KEGG R01776; MetaNetX MNXR100736.
- L-Homoserine + Succinyl-CoA → CoA + O-Succinyl-L-homoserine in the cytosol. Homoserine O-succinyltransferase (EC 2.3.1.46), encoded by k141_212_4. Rhea 22008, 22009; KEGG R01777; MetaNetX MNXR100741.
- H2O + O-Succinyl-L-homoserine → 2-Oxobutanoate + H+ + Ammonium + Succinate in the cytosol. O succinylhomoserine lyase  elimination   reversible (EC 2.5.1.48, 4.2.99.9), encoded by k141_355_4. KEGG R00999; MetaNetX MNXR104384.